Cardiolipin Biosynthesis CL(22:5(7Z,10Z,13Z,16Z,19Z)/22:6(4Z,7Z,10Z,13Z,16Z,19Z)/16:1(9Z)/14:0) (SMP0287728)

Organism: Homo sapiens
Category: Metabolite Pathway / Metabolic

Reactions among these elements:
1. Dihydroxyacetone phosphate + NADH => Glycerol 3-phosphate + NAD; catalysed by Glycerol-3-phosphate dehydrogenase [NAD(+)], cytoplasmic (GPD1)
2. Clupanodonoyl-CoA + Glycerol 3-phosphate => Coenzyme A + LysoPA(22:5(7Z,10Z,13Z,16Z,19Z)/0:0); catalysed by Glycerol-3-phosphate acyltransferase (GPAM)
3. LysoPA(22:5(7Z,10Z,13Z,16Z,19Z)/0:0) + Docosahexaenoyl-CoA => PA(22:5(7Z,10Z,13Z,16Z,19Z)/22:6(4Z,7Z,10Z,13Z,16Z,19Z)) + Coenzyme A; catalysed by 1-Acyl-sn-glycerol-3-phosphate acyltransferase epsilon (AGPAT5)
4. Cytidine triphosphate + PA(22:5(7Z,10Z,13Z,16Z,19Z)/22:6(4Z,7Z,10Z,13Z,16Z,19Z)) => Pyrophosphate + CDP-DG(22:5(7Z,10Z,13Z,16Z,19Z)/22:6(4Z,7Z,10Z,13Z,16Z,19Z)); catalysed by Phosphatidate cytidylyltransferase 2 (CDS2)
5. CDP-DG(22:5(7Z,10Z,13Z,16Z,19Z)/22:6(4Z,7Z,10Z,13Z,16Z,19Z)) + Glycerol 3-phosphate => PGP(22:5(7Z,10Z,13Z,16Z,19Z)/22:6(4Z,7Z,10Z,13Z,16Z,19Z)) + Cytidine monophosphate; catalysed by CDP-diacylglycerol--glycerol-3-phosphate 3-phosphatidyltransferase, mitochondrial (PGS1)

Proteins:
Glycerol-3-phosphate dehydrogenase [NAD(+)], cytoplasmic (GPD1, P21695); 1-Acyl-sn-glycerol-3-phosphate acyltransferase epsilon (AGPAT5, Q9NUQ2); Phosphatidate cytidylyltransferase 2 (CDS2, O95674); CDP-diacylglycerol--glycerol-3-phosphate 3-phosphatidyltransferase, mitochondrial (PGS1, Q32NB8); Phosphatidylglycerophosphatase and protein-tyrosine phosphatase 1 (PTPMT1, Q8WUK0); Cardiolipin synthase (CRLS1, Q9UJA2); Glycerol-3-phosphate acyltransferase

Genes in the diagram:
GPAM

Metabolites:
CDP-DG(16:1(9Z)/14:0); CDP-DG(22:5(7Z,10Z,13Z,16Z,19Z)/22:6(4Z,7Z,10Z,13Z,16Z,19Z)); Clupanodonoyl-CoA; Coenzyme A; Cytidine monophosphate; Cytidine triphosphate; Dihydroxyacetone phosphate; Docosahexaenoyl-CoA; Glycerol 3-phosphate; Hydrogen Ion; LysoPA(22:5(7Z,10Z,13Z,16Z,19Z)/0:0); NAD; NADH; PA(22:5(7Z,10Z,13Z,16Z,19Z)/22:6(4Z,7Z,10Z,13Z,16Z,19Z)); PG(16:0/16:0); PGP(22:5(7Z,10Z,13Z,16Z,19Z)/22:6(4Z,7Z,10Z,13Z,16Z,19Z)); Phosphate; Pyrophosphate; Water

Description:
Cardiolipin (CL) is an important component of the inner mitochondrial membrane where it constitutes about 20% of the total lipid composition. It is essential for the optimal function of numerous enzymes that are involved in mitochondrial energy metabolism (Wikipedia). Cardiolipin biosynthesis occurs mainly in the mitochondria, but there also exists an alternative synthesis route for CDP-diacylglycerol that takes place in the endoplasmic reticulum. This second route may supplement this pathway. All membrane-localized enzymes are coloured dark green in the image. First, dihydroxyacetone phosphate (or glycerone phosphate) from glycolysis is used by the cytosolic enzyme glycerol-3-phosphate dehydrogenase [NAD(+)] to synthesize sn-glycerol 3-phosphate. Second, the mitochondrial outer membrane enzyme glycerol-3-phosphate acyltransferase esterifies an acyl-group to the sn-1 position of sn-glycerol 3-phosphate to form 1-acyl-sn-glycerol 3-phosphate (lysophosphatidic acid or LPA). Third, the enzyme 1-acyl-sn-glycerol-3-phosphate acyltransferase converts LPA into phosphatidic acid (PA or 1,2-diacyl-sn-glycerol 3-phosphate) by esterifying an acyl-group to the sn-2 position of the glycerol backbone. PA is then transferred to the inner mitochondrial membrane to continue cardiolipin synthesis. Fourth, magnesium-dependent phosphatidate cytidylyltransferase catalyzes the conversion of PA into CDP-diacylglycerol. Fifth, CDP-diacylglycerol--glycerol-3-phosphate 3-phosphatidyltransferase synthesizes phosphatidylglycerophosphate (PGP). Sixth, phosphatidylglycerophosphatase and protein-tyrosine phosphatase dephosphorylates PGP to form phosphatidylglycerol (PG). Last, cardiolipin synthase catalyzes the synthesis of cardiolipin by transferring a phosphatidyl group from a second CDP-diacylglycerol to PG. It requires a divalent metal cation cofactor.

References:
PMID 16678169, PMID 21173190, PMID 22409430, PMID 16460752, PMID 24549054, PMID 7772607, PMID 14702039, PMID 17974005